Porphyrin and chlorophyll metabolism in Firmicutes bacterium CAG:582
Subsystem of 1262997.0 (lanl/friendlyNets), a genome-scale metabolic model of Firmicutes bacterium CAG:582. It holds 14 reactions and 1 gene.
The model file names no subsystems; reactions are grouped by the subsystem or pathway that their identifiers have in BiGG, VMH, KEGG or MetaCyc, so a group may be only a fragment of its pathway.

1. L-Glutamate:tRNA(Glu) ligase (AMP-forming), EC 6.1.1.17, 6.1.1.24
   L-Glutamate + tRNA-Glu + ATP -> L-Glutamyl-tRNA-Glu + PPi + AMP + H+  (cytosol)
   Genes: CDB28061.1 or CDB28061.1

2. 5-aminolevulinate hydro-lyase (adding 5-aminolevulinate and cyclizing; porphobilinogen-forming), EC 4.2.1.24
   2 5-Aminolevulinate -> 2 H2O + H+ + Porphobilinogen  (cytosol)

3. porphobilinogen:(4-[2-carboxyethyl]-3-[carboxymethyl]pyrrol-2-yl)methyltransferase (hydrolysing), EC 2.5.1.61, 4.3.1.8
   4 Porphobilinogen + H2O -> Hydroxymethylbilane + 4 NH3  (cytosol)

4. Hydroxymethylbilane hydro-lyase(cyclizing), EC 4.2.1.75
   Hydroxymethylbilane -> UroporphyrinogenIII + H2O  (cytosol)

5. S-Adenosyl-L-methionine:uroporphyrin-III C-methyltransferase, EC 2.1.1.107
   2 S-Adenosyl-L-methionine + UroporphyrinogenIII -> 2 S-Adenosyl-homocysteine + H+ + Precorrin 2  (cytosol)

6. S-Adenosyl-L-methionine:uroporphyrin-III C-methyltransferase, EC 1.3.1.76
   Precorrin 2 + NAD -> Sirohydrochlorin + NADH + 2 H+  (cytosol)

7. S-Adenosyl-L-methionine:uroporphyrin-III C-methyltransferase, EC 4.99.1.4
   Sirohydrochlorin + Fe2+ -> 2 H+ + Siroheme  (cytosol)

8. ATP:cobinamide Cobeta-adenosyltransferase, EC 2.5.1.17
   ATP + H+ + Cobinamide -> Triphosphate + Adenosyl cobinamide  (cytosol)

9. rxn04413, EC 2.7.1.156
   Adenosyl cobinamide + GTP -> GDP + H+ + Adenosyl cobinamide phosphate  (cytosol)

10. Adenosyl cobinamide phosphate guanyltransferase, EC 2.7.7.62
   Adenosyl cobinamide phosphate + GTP -> Adenosylcobinamide-GDP + PPi + H+  (cytosol)

11. Adenosylcobalamin 5'-phosphate synthase, EC 2.7.8.26
   alpha-Ribazole + Adenosylcobinamide-GDP -> H+ + GMP + Calomide  (cytosol)

12. Nicotinate-nucleotide:dimethylbenzimidazole phospho-D-ribosyltransferase, EC 2.4.2.21
   Nicotinate ribonucleotide + Dimethylbenzimidazole -> H+ + Niacin + alpha-Ribazole 5'-phosphate  (cytosol)

13. alpha-ribazole 5-phosphate phosphatase, EC 3.1.3.73
   alpha-Ribazole 5'-phosphate + H2O -> alpha-Ribazole + Phosphate  (cytosol)

14. 7(1)-hydroxychlorophyll-a:NAD+ oxidoreductase, EC 1.1.1.294
   NAD + 7(1)-Hydroxychlorophyll a -> NADH + H+ + Chlorophyll b  (cytosol)